# Pinene, camphor and geraniol degradation - Hydrogenophaga sp. RAC07
KEGG pathway hyr00907
Organism: Hydrogenophaga sp. RAC07 (Prokaryotes > Bacteria > Betaproteobacteria > Hydrogenophaga)
Derived from the reference map by orthology, which does not show that the pathway is active here.
Only part of this genome's gene assignments is listed here.
Class: Metabolism > Metabolism of terpenoids and polyketides

[Reactions]
Geranoyl-CoA => 3-(4-Methylpent-3-en-1-yl)pent-2-enedioyl-CoA. ATP + Geranoyl-CoA + HCO3- <=> ADP + Orthophosphate + 3-(4-Methylpent-3-en-1-yl)pent-2-enedioyl-CoA (R03494, EC 6.4.1.5). Catalysed by geranyl-CoA carboxylase alpha subunit: BSY239_2832, BSY239_342; geranyl-CoA carboxylase beta subunit: BSY239_2831, BSY239_339.
3-(4-Methylpent-3-en-1-yl)pent-2-enedioyl-CoA => 3-Hydroxy-3-(4-methylpent-3-en-1-yl)glutaryl-CoA. 3-Hydroxy-3-(4-methylpent-3-en-1-yl)glutaryl-CoA <=> 3-(4-Methylpent-3-en-1-yl)pent-2-enedioyl-CoA + H2O (R03493, EC 4.2.1.57). Catalysed by isohexenylglutaconyl-CoA hydratase: BSY239_341.
3-Hydroxy-3-(4-methylpent-3-en-1-yl)glutaryl-CoA => 7-Methyl-3-oxo-6-octenoyl-CoA. 3-Hydroxy-3-(4-methylpent-3-en-1-yl)glutaryl-CoA <=> 7-Methyl-3-oxo-6-octenoyl-CoA + Acetate (R08090, EC 4.1.3.4). Catalysed by hydroxymethylglutaryl-CoA lyase: BSY239_2726, BSY239_3377, BSY239_3614, BSY239_3803.
7-Methyl-3-oxo-6-octenoyl-CoA => 5-Methylhex-4-enoyl-CoA. 7-Methyl-3-oxo-6-octenoyl-CoA + CoA <=> 5-Methylhex-4-enoyl-CoA + Acetyl-CoA (R08091, EC 2.3.1.16). Catalysed by acetyl-CoA acyltransferase: BSY239_2778, BSY239_314.
(2E)-5-Methylhexa-2,4-dienoyl-CoA => 3-Hydroxy-5-methylhex-4-enoyl-CoA. (2E)-5-Methylhexa-2,4-dienoyl-CoA + H2O <=> 3-Hydroxy-5-methylhex-4-enoyl-CoA (R08093, EC 4.2.1.17). Catalysed by enoyl-CoA hydratase: BSY239_3515; 3-hydroxyacyl-CoA dehydrogenase / enoyl-CoA hydratase / 3-hydroxybutyryl-CoA epimerase: BSY239_1883, BSY239_2830.
3-Hydroxy-5-methylhex-4-enoyl-CoA => 5-Methyl-3-oxo-4-hexenoyl-CoA. 3-Hydroxy-5-methylhex-4-enoyl-CoA + NAD+ <=> 5-Methyl-3-oxo-4-hexenoyl-CoA + NADH + H+ (R08094, EC 1.1.1.35). Catalysed by 3-hydroxyacyl-CoA dehydrogenase / enoyl-CoA hydratase / 3-hydroxybutyryl-CoA epimerase: BSY239_1883, BSY239_2830.
5-Methyl-3-oxo-4-hexenoyl-CoA => 3-Methylcrotonyl-CoA. 5-Methyl-3-oxo-4-hexenoyl-CoA + CoA <=> 3-Methylcrotonyl-CoA + Acetyl-CoA (R08095, EC 2.3.1.16). Catalysed by acetyl-CoA acyltransferase: BSY239_2778, BSY239_314.
cis-2-Methyl-5-isopropylhexa-2,5-dienoyl-CoA => 3-Hydroxy-2,6-dimethyl-5-methylene-heptanoyl-CoA. cis-2-Methyl-5-isopropylhexa-2,5-dienoyl-CoA + H2O <=> 3-Hydroxy-2,6-dimethyl-5-methylene-heptanoyl-CoA (R06411, EC 4.2.1.17). Catalysed by enoyl-CoA hydratase: BSY239_3515; 3-hydroxyacyl-CoA dehydrogenase / enoyl-CoA hydratase / 3-hydroxybutyryl-CoA epimerase: BSY239_1883, BSY239_2830.
trans-2-Methyl-5-isopropylhexa-2,5-dienoyl-CoA => 3-Hydroxy-2,6-dimethyl-5-methylene-heptanoyl-CoA. trans-2-Methyl-5-isopropylhexa-2,5-dienoyl-CoA + H2O <=> 3-Hydroxy-2,6-dimethyl-5-methylene-heptanoyl-CoA (R06412, EC 4.2.1.17). Catalysed by enoyl-CoA hydratase: BSY239_3515; 3-hydroxyacyl-CoA dehydrogenase / enoyl-CoA hydratase / 3-hydroxybutyryl-CoA epimerase: BSY239_1883, BSY239_2830.
Links (R)-(+)-Citronellal and Citronellate. (R)-(+)-Citronellal + NAD+ + H2O <=> Citronellate + NADH + H+ (R08087, EC 1.2.1.-). Catalysed by citronellol/citronellal dehydrogenase: BSY239_2716.
Links (S)-(-)-Citronellal and Citronellate. (S)-(-)-Citronellal + NAD+ + H2O <=> Citronellate + NADH + H+ (R08096, EC 1.2.1.-). Catalysed by citronellol/citronellal dehydrogenase: BSY239_2716.
Links beta-Citronellol and (R)-(+)-Citronellal. beta-Citronellol + NAD+ <=> (R)-(+)-Citronellal + NADH + H+ (R10125, EC 1.1.1.-). Catalysed by citronellol/citronellal dehydrogenase: BSY239_2716.
Links (-)-Citronellol and (S)-(-)-Citronellal. (-)-Citronellol + NAD+ <=> (S)-(-)-Citronellal + NADH + H+ (R10126, EC 1.1.1.-). Catalysed by citronellol/citronellal dehydrogenase: BSY239_2716.
